One subsystem of NP_bin_11_pep (JianfengLiu1/Biohydrogen_GEMs_iMeta), a genome-scale metabolic model of an organism or community that the file does not name: 13 reactions and 2 genes.
The model file names no subsystems; reactions are grouped by the subsystem or pathway that their identifiers have in BiGG, VMH, KEGG or MetaCyc, so a group may be only a fragment of its pathway.

1. D-alanine-D-alanine ligase (reversible), EC 6.3.2.4
   2 D-Alanine + ATP <=> ADP + D-Alanyl-D-alanine + H+ + Phosphate  (cytosol)

2. UDP-N-acetylmuramoyl-L-alanyl-D-glutamyl-meso-2,6-diaminopimeloyl-D-alanyl-D-alanine synthetase, EC 6.3.2.10
   D-Alanyl-D-alanine + ATP + UDP-N-acetylmuramoyl-L-alanyl-D-gamma-glutamyl-meso-2,6-diaminopimelate => ADP + H+ + Phosphate + UDP-N-acetylmuramoyl-L-alanyl-D-glutamyl-meso-2,6-diaminopimeloyl-D-alanyl-D-alanine  (cytosol)

3. Phospho-N-acetylmuramoyl-pentapeptide-transferase (meso-2,6-diaminopimelate), EC 2.7.8.13
   Undecaprenyl phosphate + UDP-N-acetylmuramoyl-L-alanyl-D-glutamyl-meso-2,6-diaminopimeloyl-D-alanyl-D-alanine => Undecaprenyl-diphospho-N-acetylmuramoyl-L-alanyl-D-glutamyl-meso-2,6-diaminopimeloyl-D-alanyl-D-alanine + UMP  (cytosol)

4. UDP-N-acetylglucosamine-N-acetylmuramyl-(pentapeptide)pyrophosphoryl-undecaprenol N-acetylglucosamine transferase, EC 2.4.1.227
   UDP-N-acetyl-D-glucosamine + Undecaprenyl-diphospho-N-acetylmuramoyl-L-alanyl-D-glutamyl-meso-2,6-diaminopimeloyl-D-alanyl-D-alanine => H+ + Undecaprenyl-diphospho-N-acetylmuramoyl-(N-acetylglucosamine)-L-ala-D-glu-meso-2,6-diaminopimeloyl-D-ala-D-ala + UDP  (cytosol)

5. Glucosamine-1-phosphate N-acetyltransferase, EC 2.3.1.157, 2.3.1.4
   Acetyl-CoA + D-Glucosamine 1-phosphate => N-Acetyl-D-glucosamine 1-phosphate + CoA + H+  (cytosol)
   Genes: NP_bin_11_GM000557

6. UDP-N-acetylglucosamine diphosphorylase, EC 2.7.7.23
   N-Acetyl-D-glucosamine 1-phosphate + H+ + UTP => Diphosphate + UDP-N-acetyl-D-glucosamine  (cytosol)
   Genes: NP_bin_11_GM000557

7. Glutamine-fructose-6-phosphate transaminase, EC 2.6.1.16
   D-Fructose 6-phosphate + L-Glutamine => D-Glucosamine 6-phosphate + L-Glutamate  (cytosol)
   Genes: NP_bin_11_GM000381

8. Phosphoglucosamine mutase, EC 5.4.2.10
   D-Glucosamine 1-phosphate <=> D-Glucosamine 6-phosphate  (cytosol)

9. Undecaprenyl phosphate transport (external to cytoplasm)
   Undecaprenyl phosphate [extracellular space] => Undecaprenyl phosphate [cytosol]

10. UDP-N-acetylmuramoyl-L-alanine synthetase, EC 6.3.2.8
   UDP-N-acetylmuramate + L-Alanine + ATP => ADP + H+ + Phosphate + UDP-N-acetylmuramoyl-L-alanine  (cytosol)

11. UDP-N-acetylmuramoyl-L-alanyl-D-glutamate synthetase, EC 6.3.2.9
   UDP-N-acetylmuramoyl-L-alanine + D-Glutamate + ATP => ADP + H+ + Phosphate + UDP-N-acetylmuramoyl-L-alanyl-D-glutamate  (cytosol)

12. UDP-N-acetylmuramoyl-L-alanyl-D-glutamyl-meso-2,6-diaminopimelate synthetase, EC 6.3.2.13
   UDP-N-acetylmuramoyl-L-alanyl-D-glutamate + Meso-2,6-Diaminoheptanedioate + ATP => UDP-N-acetylmuramoyl-L-alanyl-D-gamma-glutamyl-meso-2,6-diaminopimelate + ADP + H+ + Phosphate  (cytosol)

13. Undecaprenyl-diphosphatase
   Undecaprenyl diphosphate + H2O => H+ + Phosphate + Undecaprenyl phosphate  (cytosol)

Subsystem: Cell Envelope Biosynthesis